1170318.3 (emmamglass/PATHGENN): Vitamin B6 metabolism
Organism: Cutibacterium avidum 44067
8 reactions and 10 genes.
The model file names no subsystems; reactions are grouped by the subsystem or pathway that their identifiers have in BiGG, VMH, KEGG or MetaCyc, so a group may be only a fragment of its pathway.
Identifiers like pra:PALO_04670 are KEGG genes, often of other species, which seem to stand in for this genome's matching genes.

reaction | equation | compartment | EC | gene rule | PMID
O-Phospho-4-hydroxy-L-threonine phospho-lyase (adding water) | 4-(Phosphonooxy)-threonine + H2O => 4-Hydroxy-L-threonine + Phosphate | cytosol | 4.2.3.1 | pra:PALO_04670 or mchi:AN480_09460 | -
PYRIDOXINE-4-DEHYDROGENASE-RXN | Pyridoxol + NADP <=> Pyridoxal + NADPH + H+ | cytosol | 1.1.1.65 | enn:FRE64_11740 or bur:Bcep18194_B2855 or rru:Rru_A1059 or thg:TCELL_1034 or pra:PALO_08005 | -
Rxnbwi-11.D | ATP + Pyridoxal <=> Pyridoxal phosphate + ADP + H+ | cytosol | 2.7.1.35 | pra:PALO_02385 | -
NAD-dependent threonine 4-phosphate dehydrogenase | NAD + 4-(Phosphonooxy)-threonine <=> 2-Amino-3-oxo-4-phosphonooxybutyrate + NADH + H+ | cytosol | 1.1.1.262 | rhj:HZY79_12550 | -
rxn05116 | H+ + 2-Amino-3-oxo-4-phosphonooxybutyrate => 3-Amino-2-oxopropyl phosphate + CO2 | cytosol | - | rhj:HZY79_12550 | -
O-Phospho-4-hydroxy-L-threonine:2-oxoglutarate aminotransferase | 4-(Phosphonooxy)-threonine + 2-Oxoglutarate <=> 2-Oxo-3-hydroxy-4-phosphobutanoate + L-Glutamate | cytosol | 2.6.1.52 | pra:PALO_08340 | -
2.7.1.35 (Plastidal) | ATP + Pyridoxol <=> Pyridoxine phosphate + ADP + H+ | cytosol | 2.7.1.-, 2.7.1.35 | pra:PALO_02385 | -
2.7.1.35 (Plastidal) | PM + ATP <=> Pyridoxamine phosphate + ADP + H+ | cytosol | 2.7.1.35 | pra:PALO_02385 | -

Genes: pra:PALO_04670, mchi:AN480_09460, enn:FRE64_11740, bur:Bcep18194_B2855, rru:Rru_A1059, thg:TCELL_1034, pra:PALO_08005, rhj:HZY79_12550, pra:PALO_08340, pra:PALO_02385